KBase model GCF_000800395.1, a genome-scale metabolic model of Deinococcus radiopugnans: subsystems with one or two reactions
The model file names no subsystems; reactions are grouped by the subsystem or pathway that their identifiers have in BiGG, VMH, KEGG or MetaCyc, so a group may be only a fragment of its pathway.

Benzoate degradation
1. (S)-3-Hydroxybutanoyl-CoA:NADP+ oxidoreductase, EC 1.1.1.157
   NADP + (S)-3-Hydroxybutyryl-CoA <-> NADPH + H+ + Acetoacetyl-CoA  (cytosol)
   Genes: QR90_RS09280
2. 4-Carboxymuconolactone carboxy-lyase, EC 4.1.1.44
   H+ + 4-Carboxymuconolactone -> CO2 + 3-oxoadipate-enol-lactone  (cytosol)
   Genes: QR90_RS04295

S-adenosyl-L-methionine cycle I
1. S-ribosylhomocysteine lyase, EC 4.4.1.21
   S-Ribosylhomocysteine -> Homocysteine + 4-5-dihydroxy-2-3-pentanedione  (cytosol)
   Genes: QR90_RS00345

(aminomethyl)phosphonate degradation
1. diphosphate phosphohydrolase, EC 3.6.1.1
   H2O + PPi -> 2 Phosphate + H+  (cytosol)
   Genes: QR90_RS00375

Tryptophan metabolism
1. L-Tryptophan:oxygen 2-oxidoreductase(decarboxylating), EC 1.13.12.3
   O2 + L-Tryptophan -> H2O + CO2 + Indole-3-acetamide  (cytosol)
   Genes: QR90_RS05875

Cysteine Metabolism
1. O3-acetyl-L-serine:thiosulfate 2-amino-2-carboxyethyltransferase (reducing, L-cysteine-forming), EC 2.5.1.47, 2.5.1.49
   H2S2O3 + O-Acetyl-L-serine + trdrd -> Acetate + H+ + Sulfite + L-Cysteine + trdox  (cytosol)
   Genes: QR90_RS16190

Taurine and hypotaurine metabolism
1. ATP:acetate phosphotransferase, EC 2.7.2.1, 2.7.2.15
   ATP + Acetate <-> ADP + Acetylphosphate  (cytosol)
   Genes: QR90_RS16175
2. acetyl-CoA:phosphate acetyltransferase, EC 2.3.1.8
   Phosphate + Acetyl-CoA <-> CoA + Acetylphosphate  (cytosol)
   Genes: QR90_RS16170

Transport, Vacuolar
1. H2Ot5
   H2O [cytosol] -> H2O [extracellular space]

Inositol phosphate metabolism
1. 1D-myo-Inositol 1-phosphate phosphohydrolase, EC 3.1.3.25
   H2O + Inositol 1-phosphate -> Phosphate + L-Inositol  (cytosol)
   Genes: QR90_RS00700
2. 1D-myo-Inositol 4-phosphate phosphohydrolase, EC 3.1.3.25
   H2O + Inositol 4-phosphate -> Phosphate + L-Inositol  (cytosol)
   Genes: QR90_RS00700

Purine and Pyrimidine Biosynthesis
1. dihydroorotic acid (menaquinone-8), EC 1.3.3.1
   S-Dihydroorotate + Menaquinone 8 -> Orotate + Menaquinol 8  (cytosol)
   Genes: QR90_RS07535

Transport, extracellular
1. calcium transport in/out via proton antiporter, EC 2.A.19.-.-
   Ca2+ [cytosol] + H+ [extracellular space] <-> Ca2+ [extracellular space] + H+ [cytosol]
   Genes: QR90_RS04760

poly(ribitol phosphate) wall teichoic acid biosynthesis I (B. subtilis)
1. UDP-N-acetyl-D-mannosamine:N-acetyl-beta-D-glucosaminyldiphosphoundecaprenol beta-1,4-N-acetylmannosaminyltransferase, EC 2.4.1.187
   UDP-N-acetyl-D-mannosamine + Undecaprenyl diphospho N-acetyl-glucosamine <-> UDP + N-Acetyl-beta-D-mannosaminyl-1,4-N-acetyl-D- glucosaminyldiphosphoundecaprenol  (cytosol)
   Genes: QR90_RS07565

Cyanoamino acid metabolism
1. (5-Glutamyl)-peptide:amino-acid 5-glutamyltransferase, EC 2.3.2.2
   L-Glutamate + L-3-Cyanoalanine <-> H2O + gamma-Glutamyl-beta-cyanoalanine  (cytosol)
   Genes: QR90_RS15110

catechol degradation to beta-ketoadipate
1. 2,5-Dihydro-5-oxofuran-2-acetate lyase (decyclizing), EC 5.5.1.1
   Muconolactone <-> H+ + cis,cis-Muconate  (cytosol)
   Genes: QR90_RS15605

Teichoic acid biosynthesis
1. trans-hexaprenyltranstransferase, EC 2.5.1.-, 2.5.1.30
   Isopentenyldiphosphate + all-trans-Hexaprenyl diphosphate -> PPi + H+ + all-trans-Heptaprenyl diphosphate  (cytosol)
   Genes: QR90_RS10910

superpathway of phospholipid biosynthesis I (bacteria)
1. acyl-CoA:sn-glycerol-3-phosphate 1-O-acyltransferase, EC 2.3.1.15
   Glycerol-3-phosphate + strcoa -> CoA + 1-octadecanoyl-sn-glycerol 3-phosphate  (cytosol)
   Genes: QR90_RS05835 and QR90_RS00290

Carbon fixation in photosynthetic organisms
1. Sedoheptulose 1,7-bisphosphate D-glyceraldehyde-3-phosphate-lyase, EC 4.1.2.-, 4.1.2.13
   Sedoheptulose 1,7-bisphosphate <-> Glycerone-phosphate + D-Erythrose4-phosphate  (cytosol)
   Genes: QR90_RS13000
2. D-Fructose 6-phosphate:D-glyceraldehyde-3-phosphate glycolaldehyde transferase, EC 2.2.1.1
   D-fructose-6-phosphate + Glyceraldehyde3-phosphate <-> D-Xylulose5-phosphate + D-Erythrose4-phosphate  (cytosol)
   Genes: QR90_RS01990

Peptidoglycan Metabolism
1. Undecaprenyl-diphospho-N-acetylmuramoyl-(N-acetylglucosamine)-, EC 6.3.1.2
   ATP + NH3 + Undecaprenyl-diphospho-N-acetylmuramoyl-(N-acetylglucosamine)-L-alanyl-D-glutamyl-L-lysyl-D-alanyl-D-alanine -> ADP + Phosphate + H+ + Undecaprenyl-diphospho-N-acetylmuramoyl-(N-acetylglucosamine)-L-alanyl-D-glutaminyl-L-lysyl-D-alanyl-D-alanine  (cytosol)
   Genes: QR90_RS04595

Threonine and Lysine Metabolism
1. (1R,2S)-1-hydroxybutane-1,2,4-tricarboxylate:NAD+ oxidoreductase (decarboxylating), EC 1.1.1.155, 1.1.1.87
   NAD + Homoisocitrate <-> NADH + H+ + Oxaloglutarate  (cytosol)
   Genes: QR90_RS06130
2. diaminopimelate dehydrogenase
   NADPH + NH3 + 2 H+ + tetrahydrodipicolinate -> NADP + meso-2,6-Diaminopimelate  (cytosol)

superoxide radicals degradation
1. Superoxide:superoxide oxidoreductase, EC 1.15.1.1
   2 H+ + 2 O2- -> O2 + H2O2  (cytosol)
   Genes: QR90_RS11190 or QR90_RS09360

superpathway of chorismate metabolism
1. GTP 7,8-8,9-dihydrolase, EC 3.5.4.16
   H2O + GTP -> Formate + H+ + 7,8-Dihydroneopterin 3'-triphosphate  (cytosol)
   Genes: QR90_RS11865
2. 1,4-dihydroxy-2-naphthoate octaprenyltransferase, EC 2.5.1.74
   1-4-Dihydroxy-2-naphthoate + Farnesylfarnesylgeraniol -> CO2 + PPi + 2-Demethylmenaquinol 8  (cytosol)

Citric Acid Cycle
1. fumarate reductase, EC 1.3.99.1
   Fumarate + Menaquinol 8 <-> Succinate + Menaquinone 8  (cytosol)
   Genes: QR90_RS09975 or QR90_RS09970 or (QR90_RS09975 and QR90_RS09980)
2. fumarate reductase, EC 1.3.99.1
   Fumarate + 2-Demethylmenaquinol 8 <-> Succinate + 2-Demethylmenaquinone 8  (cytosol)
   Genes: QR90_RS09975 or QR90_RS09970 or (QR90_RS09980 and QR90_RS09975)

Oxidoreduction of electron transfer metabolites
1. NADH dehydrogenase (ubiquinone-8 & 3.5 protons), EC 1.6.5.3
   NADH [cytosol] + 4.5 H+ [cytosol] + Ubiquinone-8 [cytosol] <-> NAD [cytosol] + 3.5 H+ [extracellular space] + Ubiquinol-8 [cytosol]
   Genes: QR90_RS10490 or (QR90_RS02735 and QR90_RS02725 and QR90_RS02740 and QR90_RS02775 and QR90_RS02730 and QR90_RS02770 and QR90_RS02745 and QR90_RS02720 and QR90_RS02765 and QR90_RS02715 and QR90_RS02760 and QR90_RS02750 and QR90_RS02710)

rubber biosynthesis
1. Farnesyl diphosphate:Isopentenyl diphosphate farnesyl cistransferase, EC 2.5.1.-
   Isopentenyldiphosphate + Farnesyldiphosphate -> PPi + H+ + trans,trans,cis-Geranylgeranyl diphosphate  (cytosol)
   Genes: QR90_RS14335

Lipids
1. acyl-CoA dehydrogenase (hexadecanoyl-CoA)
   NADH + H+ + (2E)-Hexadecenoyl-CoA -> NAD + Palmitoyl-CoA  (cytosol)
   Genes: QR90_RS15990 and QR90_RS04730

Glutathione metabolism
1. glutathione gamma-glutamylaminopeptidase, EC 2.3.2.2, 3.4.19.13
   H2O + GSH <-> L-Glutamate + Cys-Gly  (cytosol)
   Genes: QR90_RS15110
2. L-cysteinylglycine dipeptidase, EC 3.4.11.1, 3.4.11.2, 3.4.11.23
   H2O + Cys-Gly <-> Glycine + L-Cysteine  (cytosol)
   Genes: (QR90_RS12110 and QR90_RS03370) or QR90_RS03730 or (QR90_RS08075 and QR90_RS02900)

Pentose and glucuronate interconversions
1. 2,5-dioxopentanoate:NADP+ 5-oxidoreductase, EC 1.2.1.26, 1.2.1.3
   H2O + NADP + 2,5-Dioxopentanoate -> NADPH + 2-Oxoglutarate + 2 H+  (cytosol)
   Genes: QR90_RS12495
2. D-mannonate hydro-lyase, EC 4.2.1.8
   D-Mannonate -> H2O + 2-keto-3-deoxygluconate  (cytosol)
   Genes: QR90_RS08800

Phenylalanine metabolism
1. (S)-3-hydroxyacyl-CoA:NAD+ oxidoreductase, EC 1.1.1.157, 1.1.1.35
   NAD + 4 H+ + (3S)-3-Hydroxyadipyl-CoA <-> NADH + 3-Oxoadipyl-CoA  (cytosol)
   Genes: QR90_RS05200 and QR90_RS09740
2. L-Phenylalanine:2-oxoglutarate aminotransferase, EC 2.6.1.1, 2.6.1.5, 2.6.1.57
   2-Oxoglutarate + L-Phenylalanine <-> L-Glutamate + Phenylpyruvate  (cytosol)
   Genes: QR90_RS04805

heterolactic fermentation
1. rxn11040, EC 1.1.1.343, 1.1.1.44
   NAD + 6-Phospho-D-gluconate <-> NADH + CO2 + D-Ribulose5-phosphate  (cytosol)
   Genes: QR90_RS09135 and QR90_RS09005

Biotin metabolism
1. S-Adenosyl-L-methionine:8-amino-7-oxononanoate aminotransferase, EC 2.6.1.62
   S-Adenosyl-L-methionine + 8-Amino-7-oxononanoate <-> 7-8-Diaminononanoate + S-Adenosyl-4-methylthio-2-oxobutanoate  (cytosol)
   Genes: QR90_RS07570

Carbohydrates and related molecules
1. 6-phospho-beta-glucosidase
   H2O + Salicin-6P -> D-glucose-6-phosphate + Saligenin  (cytosol)
   Genes: QR90_RS05640

adenosylcobalamin biosynthesis II (aerobic)
1. S-adenosyl-L-methionine:uroporphyrinogen-III C-methyltransferase, EC 2.1.1.107
   S-Adenosyl-L-methionine + UroporphyrinogenIII <-> S-Adenosyl-homocysteine + H+ + Precorrin 1  (cytosol)
   Genes: QR90_RS10615 and QR90_RS11140
2. S-adenosyl-L-methionine:precorrin-1 C-methyltransferase, EC 2.1.1.107
   S-Adenosyl-L-methionine + Precorrin 1 <-> S-Adenosyl-homocysteine + Precorrin 2  (cytosol)
   Genes: QR90_RS10615 and QR90_RS11140

D-Alanine metabolism
1. alanine racemase, EC 5.1.1.1
   L-Alanine <-> D-Alanine  (cytosol)
   Genes: QR90_RS15805
2. D-AlanineD-Alanine ligase (ADP-forming), EC 6.3.2.4
   ATP + 2 D-Alanine -> ADP + Phosphate + H+ + Ala-Ala  (cytosol)

Butanoate metabolism
1. Acetoacetate:CoA ligase (AMP-forming), EC 6.2.1.16
   ATP + CoA + Acetoacetate -> PPi + AMP + H+ + Acetoacetyl-CoA  (cytosol)
   Genes: QR90_RS07615 and QR90_RS06150 and QR90_RS08870 and QR90_RS06975 and QR90_RS06985
2. ATP:butanoate 1-phosphotransferase, EC 2.7.2.7
   ATP + Butyrate <-> ADP + Butanoylphosphate  (cytosol)
   Genes: QR90_RS03355

aerobic respiration I (cytochrome c)
1. dihydronicotinamide adenine dinucleotide-coenzyme Q reductase, EC 1.6.5.2, 1.6.5.3, 1.6.5.9
   NADH + H+ + Ubiquinone-8 -> NAD + Ubiquinol-8  (cytosol)
   Genes: QR90_RS05965 and QR90_RS10165 and QR90_RS05225
2. fumarate reductase complex (i.e. FRD, involved in anaerobic respiration, repressed in aerobic respiration), EC 1.3.5.1, 1.3.99.1
   Succinate + Ubiquinone-8 <-> Fumarate + Ubiquinol-8  (cytosol)
   Genes: QR90_RS09975 or QR90_RS09970 or (QR90_RS09980 and QR90_RS09975)

acetoin degradation
1. acetyl-CoA:acetoin O-acetyltransferase, EC 2.3.1.190
   NAD + CoA + ACTN <-> NADH + Acetyl-CoA + H+ + Acetaldehyde  (cytosol)
   Genes: QR90_RS13450 and QR90_RS13445

ophiobolin F biosynthesis
1. geranylgeranyl-diphosphate:isopentenyl-diphosphate transtransferase, EC 2.5.1.81
   Isopentenyldiphosphate + Geranylgeranyl diphosphate -> PPi + H+ + pendp  (cytosol)
   Genes: QR90_RS10910

enterobacterial common antigen biosynthesis
1. UDP-N-acetyl-D-glucosamine:undecaprenyl-phosphate N-acetyl-D-glucosamine phosphotransferase, EC 2.7.8.33
   UDP-N-acetylglucosamine + Undecaprenylphosphate <-> UMP + Undecaprenyl diphospho N-acetyl-glucosamine  (cytosol)
   Genes: QR90_RS05170

Quinone Biosynthesis
1. PPTT, EC 2.5.1.-, 2.5.1.33
   Isopentenyldiphosphate + pendp -> PPi + H+ + all-trans-Hexaprenyl diphosphate  (cytosol)
   Genes: QR90_RS10910

pyruvate fermentation to hexanol (engineered)
1. trans-2-hexenoyl-CoA  reductase (NAD+), EC 1.3.1.44
   NADH + H+ + (2E)-Hexenoyl-CoA -> NAD + Hexanoyl-CoA  (cytosol)
   Genes: QR90_RS15990 and QR90_RS04730

long-chain fatty acid activation
1. acyl-coenzyme A ligase, EC 6.2.1.3
   ATP + CoA + ocdca -> PPi + AMP + H+ + strcoa  (cytosol)
   Genes: QR90_RS07615 and QR90_RS06150 and QR90_RS08870 and QR90_RS06975 and QR90_RS06985
2. acyl-coenzyme A ligase, EC 6.2.1.3
   ATP + CoA + Myristic acid -> PPi + AMP + H+ + Myristoyl-CoA  (cytosol)
   Genes: QR90_RS07615 and QR90_RS06150 and QR90_RS08870 and QR90_RS06975 and QR90_RS06985

Valine, leucine, and isoleucine metabolism
1. 3-Hydroxy-2-methylpropanoate:NAD+ oxidoreductase, EC 1.1.1.31
   NAD + 3-Hydroxyisobutyrate <-> NADH + H+ + 3-Oxo-2-methylpropanoate  (cytosol)
   Genes: QR90_RS09225 or (QR90_RS05200 and QR90_RS09740)
2. 3-isopropylmalate dehydrogenase
   NAD + 2-Isopropylmalate -> NADH + CO2 + 4MOP  (cytosol)

Carbon fixation pathways in prokaryotes
1. Succinate:(acceptor) oxidoreductase, EC 1.3.99.1
   Fumarate + FADH2 -> FAD + Succinate + H+  (cytosol)
   Genes: QR90_RS09970 or (QR90_RS09975 and QR90_RS09980)

Glycerolipid metabolism
1. Glycerol:NAD+ oxidoreductase, EC 1.1.1.-, 1.1.1.1, 1.1.1.21
   NAD + Glycerol <-> NADH + H+ + D-Glyceraldehyde  (cytosol)
   Genes: QR90_RS16295 and QR90_RS06830
2. D-Glyceraldehyde:NAD+ oxidoreductase, EC 1.2.1.3
   H2O + NAD + D-Glyceraldehyde -> NADH + 2 H+ + Glycerate  (cytosol)
   Genes: QR90_RS04100

superpathway of cytosolic glycolysis (plants), pyruvate dehydrogenase and TCA cycle
1. 2-Oxoglutarate dehydrogenase complex, EC 1.2.1.M9, 1.2.4.2, 1.8.1.4
   NAD + CoA + 2-Oxoglutarate <-> NADH + CO2 + Succinyl-CoA  (cytosol)
   Genes: QR90_RS14570 or QR90_RS13775 or QR90_RS02545

Channel-type facilitator
1. potassium transport out via proton antiport, EC 2.A.37.-.-
   H+ [extracellular space] + K+ [cytosol] <-> H+ [cytosol] + K+ [extracellular space]
   Genes: (QR90_RS13205 and QR90_RS03830) or QR90_RS13210

Nucleotide Metabolism
1. adenylate kinase (Inorganic triphosphate)
   AMP + Triphosphate <-> ADP + PPi  (cytosol)
   Genes: QR90_RS05555

superpathway of histidine, purine, and pyrimidine biosynthesis
1. (S)-dihydroorotate:quinone oxidoreductase, EC 1.3.3.1, 1.3.5.2
   S-Dihydroorotate + Ubiquinone-8 -> Orotate + Ubiquinol-8  (cytosol)
   Genes: QR90_RS07535

Transport, Outer Membrane Porin
1. Potassium uptake, EC 1.A.1.-.-
   K+ [extracellular space] <-> K+ [cytosol]
   Genes: QR90_RS03580 and QR90_RS00435

Respiration
1. Ferredoxin:NADP+ oxidoreductase, EC 1.18.1.2
   NADP + H+ + Reducedferredoxin <-> NADPH + Oxidizedferredoxin  (cytosol)
   Genes: QR90_RS04755

sedoheptulose bisphosphate bypass
1. ATP:Sedoheptulose 7-phosphate 1-phosphotransferase, EC 2.7.1.11
   ATP + Sedoheptulose7-phosphate <-> ADP + H+ + Sedoheptulose 1,7-bisphosphate  (cytosol)
   Genes: QR90_RS11510

Alternate Carbon
1. S-adenosyl-L-methionine:(E)-prop-1-ene-1,2,3-tricarboxylate 2'-O-methyltransferase, EC 2.1.1.144
   S-Adenosyl-L-methionine + trans-Aconitate <-> S-Adenosyl-homocysteine + (E)-3-(Methoxycarbonyl)pent-2-enedioate  (cytosol)
   Genes: QR90_RS11015

pentose phosphate pathway (oxidative branch) I
1. D-glucose-6-phosphate:NADP+ 1-oxidoreductase, EC 1.1.1.363, 1.1.1.49
   NADP + D-glucose-6-phosphate <-> NADPH + H+ + 6-phospho-D-glucono-1-5-lactone  (cytosol)
   Genes: QR90_RS09140

Fatty acid activation
1. fatty-acid--CoA ligase (octadecenoate)
   ATP + CoA + octadecenoate -> PPi + AMP + Octadecenoyl-CoA  (cytosol)
   Genes: QR90_RS07615 and QR90_RS06150 and QR90_RS08870 and QR90_RS06975 and QR90_RS06985

Toluene degradation
1. 4-Hydroxybenzaldehyde:NADP+ oxidoreductase, EC 1.2.1.7
   H2O + NADP + p-Hydroxybenzaldehyde -> NADPH + 2 H+ + 4-Hydroxybenzoate  (cytosol)

L-lysine biosynthesis I
1. L-Aspartate-4-semialdehyde hydro-lyase (adding pyruvate and cyclizing), EC 4.2.1.52
   Pyruvate + L-Aspartate4-semialdehyde -> 2 H2O + H+ + Dihydrodipicolinate  (cytosol)

Lipid A-core biosynthesis (E. coli K-12)
1. heptosyltransferase I (LPS core synthesis), EC 2.4.-.-
   3 H+ + kdo2-lipid a + ADP-L-glycero-D-manno-heptose -> ADP + heptosyl-kdo2-lipidA  (cytosol)
2. heptosyltransferase II (LPS core synthesis), EC 2.-.-.-
   ADP-L-glycero-D-manno-heptose + heptosyl-kdo2-lipidA -> ADP + heptosyl-heptosyl-kdo2-lipidA  (cytosol)

Fatty acid synthesis
1. b-ketoacyl synthetase (n-C18:1)
   15 NADPH + Acetyl-CoA + 22 H+ + 8 Malonyl-CoA -> 7 H2O + 15 NADP + 9 CoA + 8 CO2 + octadecenoate  (cytosol)

superpathway of (Kdo)2-lipid A biosynthesis
1. D-arabinose-5-phosphate aldose-ketose-isomerase, EC 5.3.1.13
   D-Ribulose5-phosphate -> D-Arabinose5-phosphate  (cytosol)